Pyrimidine metabolism in Shewanella loihica PV-4
Subsystem of KBase model GCF_000016065.1, a genome-scale metabolic model of Shewanella loihica PV-4. It holds 60 reactions and 41 genes.
The model file names no subsystems; reactions are grouped by the subsystem or pathway that their identifiers have in BiGG, VMH, KEGG or MetaCyc, so a group may be only a fragment of its pathway.

1. ATP:CMP phosphotransferase, EC 2.7.4.14, 2.7.4.25
   ATP + CMP + H+ <=> ADP + CDP  (cytosol)
   Genes: SHEW_RS10110

2. 2'-Deoxycytidine diphosphate:oxidized-thioredoxin 2'-oxidoreductase, EC 1.17.4.1
   CDP + trdrd => H2O + dCDP + trdox  (cytosol)
   Genes: SHEW_RS10070 or SHEW_RS10075

3. ATP:dCDP phosphotransferase, EC 2.7.4.6
   ATP + dCDP <=> ADP + dCTP  (cytosol)
   Genes: SHEW_RS11955

4. dCTP:cytidine 5'-phosphotransferase, EC 2.7.1.48
   dCTP + Cytidine <=> CMP + H+ + dCDP  (cytosol)
   Genes: SHEW_RS08180

5. ATP:dCMP phosphotransferase, EC 2.7.4.14, 2.7.4.25
   ATP + H+ + dCMP <=> ADP + dCDP  (cytosol)
   Genes: SHEW_RS10110

6. dCTP:uridine 5'-phosphotransferase, EC 2.7.1.48
   Uridine + dCTP <=> H+ + UMP + dCDP  (cytosol)
   Genes: SHEW_RS08180

7. dATP:uridine 5'-phosphotransferase, EC 2.7.1.48
   dATP + Uridine <=> H+ + UMP + dADP  (cytosol)
   Genes: SHEW_RS08180

8. UDP-glucose glucophosphohydrolase, EC 3.6.1.45, 3.6.1.8, 3.6.1.9
   H2O + UDP-glucose <=> 2 H+ + Glucose-1-phosphate + UMP  (cytosol)
   Genes: SHEW_RS11085

9. dTTP:uridine 5'-phosphotransferase, EC 2.7.1.48
   Uridine + TTP <=> H+ + UMP + dTDP  (cytosol)
   Genes: SHEW_RS08180

10. Uridine 5'-monophosphate phosphohydrolase, EC 3.1.3.5
   H2O + UMP => Phosphate + Uridine  (cytosol)
   Genes: SHEW_RS06605 and SHEW_RS11085

11. UTP:uridine 5'-phosphotransferase, EC 2.7.1.48
   UTP + Uridine <=> UDP + H+ + UMP  (cytosol)
   Genes: SHEW_RS08180

12. dGTP:uridine 5'-phosphotransferase, EC 2.7.1.48
   dGTP + Uridine <=> H+ + UMP + dGDP  (cytosol)
   Genes: SHEW_RS08180

13. GTP:uridine 5'-phosphotransferase, EC 2.7.1.48
   GTP + Uridine <=> GDP + H+ + UMP  (cytosol)
   Genes: SHEW_RS08180

14. ATP:uridine 5'-phosphotransferase, EC 2.7.1.48
   ATP + Uridine <=> ADP + H+ + UMP  (cytosol)
   Genes: SHEW_RS08180

15. dUTP:uridine 5'-phosphotransferase, EC 2.7.1.48
   Uridine + dUTP <=> H+ + UMP + dUDP  (cytosol)
   Genes: SHEW_RS08180

16. ITP:uridine 5'-phosphotransferase, EC 2.7.1.48
   ITP + Uridine <=> H+ + IDP + UMP  (cytosol)
   Genes: SHEW_RS08180

17. ITP:cytidine 5'-phosphotransferase, EC 2.7.1.48
   ITP + Cytidine <=> CMP + H+ + IDP  (cytosol)
   Genes: SHEW_RS10110

18. dUTP:cytidine 5'-phosphotransferase, EC 2.7.1.48
   dUTP + Cytidine <=> CMP + H+ + dUDP  (cytosol)
   Genes: SHEW_RS08180

19. ATP:dUDP phosphotransferase, EC 2.7.4.6
   ATP + dUDP <=> ADP + dUTP  (cytosol)
   Genes: SHEW_RS11955

20. dUTP nucleotidohydrolase, EC 3.6.1.19, 3.6.1.23
   H2O + dUTP => PPi + 2 H+ + dUMP  (cytosol)
   Genes: SHEW_RS18060

21. ATP:deoxyuridine 5'-phosphotransferase, EC 2.7.1.21
   ATP + Deoxyuridine <=> ADP + H+ + dUMP  (cytosol)
   Genes: SHEW_RS13350

22. 2'-Deoxyuridine 5'-monophosphate phosphohydrolase, EC 3.1.3.5
   H2O + dUMP => Phosphate + Deoxyuridine  (cytosol)
   Genes: (SHEW_RS06605 and SHEW_RS11085) or SHEW_RS06215

23. deoxyuridine:orthophosphate 2-deoxy-D-ribosyltransferase, EC 2.4.2.1, 2.4.2.23, 2.4.2.3
   Phosphate + Deoxyuridine <=> Uracil + deoxyribose-1-phosphate  (cytosol)
   Genes: SHEW_RS14515

24. uracil hydro-lyase (adding D-ribose 5-phosphate;pseudouridine-5'-phosphate-forming), EC 3.2.-.-, 4.2.1.70
   Uracil + ribose-5-phosphate => H2O + Pseudouridine 5'-phosphate  (cytosol)
   Genes: (SHEW_RS14580 and SHEW_RS04200 and SHEW_RS00500 and SHEW_RS11935) or (SHEW_RS15275 and SHEW_RS08275 and SHEW_RS13185 and SHEW_RS04705 and SHEW_RS11635 and SHEW_RS04045 and SHEW_RS15405 and SHEW_RS13090)

25. UMP:diphosphate phospho-alpha-D-ribosyltransferase, EC 2.4.2.9
   Uracil + PRPP => PPi + H+ + UMP  (cytosol)
   Genes: SHEW_RS07835

26. Uridine:phosphate alpha-D-ribosyltransferase, EC 2.4.2.2, 2.4.2.3
   Phosphate + Uridine <=> Uracil + Ribose 1-phosphate  (cytosol)
   Genes: SHEW_RS17535

27. thymidine:phosphate deoxy-alpha-D-ribosyltransferase, EC 2.4.2.2, 2.4.2.4
   Phosphate + Thymidine <=> Thymine + deoxyribose-1-phosphate  (cytosol)
   Genes: SHEW_RS14525

28. 5,10-Methylenetetrahydrofolate:dUMP C-methyltransferase, EC 2.1.1.45
   5-10-Methylenetetrahydrofolate + dUMP => dTMP + Dihydrofolate  (cytosol)
   Genes: SHEW_RS05370

29. Thymidylate 5'-phosphohydrolase, EC 3.1.3.35, 3.1.3.5
   H2O + dTMP => Phosphate + Thymidine  (cytosol)
   Genes: SHEW_RS06605 and SHEW_RS11085

30. ATP:thymidine 5'-phosphotransferase, EC 2.7.1.21
   ATP + Thymidine <=> ADP + H+ + dTMP  (cytosol)
   Genes: SHEW_RS13350

31. ATP:dTMP phosphotransferase, EC 2.7.4.12, 2.7.4.13, 2.7.4.9
   ATP + H+ + dTMP <=> ADP + dTDP  (cytosol)
   Genes: SHEW_RS08200

32. dTTP:cytidine 5'-phosphotransferase, EC 2.7.1.48
   TTP + Cytidine <=> CMP + H+ + dTDP  (cytosol)
   Genes: SHEW_RS08180

33. ATP:dTDP phosphotransferase, EC 2.7.4.6
   ATP + dTDP <=> ADP + TTP  (cytosol)
   Genes: SHEW_RS11955

34. dGTP:cytidine 5'-phosphotransferase, EC 2.7.1.48
   dGTP + Cytidine <=> CMP + H+ + dGDP  (cytosol)
   Genes: SHEW_RS08180

35. dATP:cytidine 5'-phosphotransferase, EC 2.7.1.48
   dATP + Cytidine <=> CMP + H+ + dADP  (cytosol)
   Genes: SHEW_RS08180

36. dCTP aminohydrolase, EC 3.5.4.13
   H2O + H+ + dCTP => NH3 + dUTP  (cytosol)
   Genes: SHEW_RS08185

37. NADPH:oxidized-thioredoxin oxidoreductase, EC 1.6.4.5, 1.8.1.9
   NADPH + H+ + trdox <=> NADP + trdrd  (cytosol)
   Genes: SHEW_RS10500

38. 2'-Deoxyuridine 5'-triphosphate:oxydized-thioredoxin 2'-oxidoreductase, EC 1.17.4.2
   CTP + trdrd => H2O + dCTP + trdox  (cytosol)
   Genes: SHEW_RS12670

39. 2'-Deoxyuridine 5'-triphosphate:oxydized-thioredoxin 2'-oxidoreductase, EC 1.17.4.2
   UTP + trdrd => H2O + dUTP + trdox  (cytosol)
   Genes: SHEW_RS12670

40. 2'-Deoxyuridine 5'-diphosphate:oxidized-thioredoxin 2'-oxidoreductase, EC 1.17.4.1
   UDP + trdrd => H2O + dUDP + trdox  (cytosol)
   Genes: SHEW_RS10070 or SHEW_RS10075

41. ATP:CDP phosphotransferase, EC 2.7.4.6
   ATP + CDP <=> ADP + CTP  (cytosol)
   Genes: SHEW_RS11955

42. UTP:ammonia ligase(ADP-forming), EC 6.3.4.2
   ATP + NH3 + UTP <=> ADP + Phosphate + CTP + 2 H+  (cytosol)
   Genes: SHEW_RS06185

43. CTP aminohydrolase, EC 3.5.4.13
   H2O + CTP + H+ => NH3 + UTP  (cytosol)
   Genes: SHEW_RS08185

44. UTP:L-glutamine amido-ligase (ADP-forming), EC 6.3.4.2
   H2O + ATP + L-Glutamine + UTP => ADP + Phosphate + L-Glutamate + CTP + 2 H+  (cytosol)
   Genes: SHEW_RS06185

45. UTP:cytidine 5'-phosphotransferase, EC 2.7.1.48
   UTP + Cytidine <=> UDP + CMP + H+  (cytosol)
   Genes: SHEW_RS08180

46. ATP:UDP phosphotransferase, EC 2.7.4.6
   ATP + UDP <=> ADP + UTP  (cytosol)
   Genes: SHEW_RS11955

47. 2'-Deoxycytidine 5'-monophosphate phosphohydrolase, EC 3.1.3.-, 3.1.3.5
   H2O + dCMP => Phosphate + Deoxycytidine  (cytosol)
   Genes: SHEW_RS06605 and SHEW_RS11085

48. Deoxycytidine aminohydrolase, EC 3.5.4.14, 3.5.4.5
   H2O + H+ + Deoxycytidine => NH3 + Deoxyuridine  (cytosol)
   Genes: SHEW_RS08350

49. dCMP aminohydrolase, EC 3.5.4.12
   H2O + H+ + dCMP => NH3 + dUMP  (cytosol)
   Genes: SHEW_RS15805

50. Orotidine-5'-phosphate:diphosphate phospho-alpha-D-ribosyl-transferase, EC 2.4.2.10
   PRPP + Orotate => PPi + H+ + Orotidylic acid  (cytosol)
   Genes: SHEW_RS18080

51. orotidine-5'-phosphate carboxy-lyase (UMP-forming), EC 4.1.1.23
   H+ + Orotidylic acid => CO2 + UMP  (cytosol)
   Genes: SHEW_RS10135

52. (S)-Dihydroorotate amidohydrolase, EC 3.5.2.3
   H2O + S-Dihydroorotate <=> H+ + N-Carbamoyl-L-aspartate  (cytosol)
   Genes: SHEW_RS03745

53. 2',3'-Cyclic CMP 3'-nucleotidohydrolase, EC 3.1.4.16
   H2O + 2',3'-Cyclic CMP => H+ + 3'-CMP  (cytosol)
   Genes: SHEW_RS11215

54. Cytidine-5'-monophosphate phosphohydrolase, EC 3.1.3.5, 3.1.3.91
   H2O + CMP => Phosphate + Cytidine  (cytosol)
   Genes: SHEW_RS06605 and SHEW_RS11085

55. GTP:cytidine 5'-phosphotransferase, EC 2.7.1.-, 2.7.1.48
   GTP + Cytidine <=> GDP + CMP + H+  (cytosol)
   Genes: SHEW_RS08180

56. ATP:cytidine 5'-phosphotransferase, EC 2.7.1.-, 2.7.1.213, 2.7.1.48
   ATP + Cytidine <=> ADP + CMP + H+  (cytosol)
   Genes: SHEW_RS08180

57. Cytidine aminohydrolase, EC 3.5.4.5
   H2O + H+ + Cytidine => NH3 + Uridine  (cytosol)
   Genes: SHEW_RS08350

58. 2',3'-Cyclic UMP 3'-nucleotidohydrolase, EC 3.1.4.16
   H2O + 2',3'-Cyclic UMP => H+ + 3'-UMP  (cytosol)
   Genes: SHEW_RS11215

59. hydrogen-carbonate:L-glutamine amido-ligase (ADP-forming, carbamate-phosphorylating), EC 6.3.5.5
   H2O + 2 ATP + L-Glutamine + H2CO3 => 2 ADP + Phosphate + L-Glutamate + 2 H+ + Carbamoylphosphate  (cytosol)
   Genes: SHEW_RS14655 and SHEW_RS14660

60. Carbamoyl-phosphate:L-aspartate carbamoyltransferase, EC 2.1.3.2
   L-Aspartate + Carbamoylphosphate => Phosphate + H+ + N-Carbamoyl-L-aspartate  (cytosol)
   Genes: SHEW_RS05230

Genes: SHEW_RS10110, SHEW_RS11955, SHEW_RS08180, SHEW_RS06605, SHEW_RS11085, SHEW_RS12670, SHEW_RS10135, SHEW_RS15805, SHEW_RS18080, SHEW_RS03745, SHEW_RS11215, SHEW_RS14525, SHEW_RS13350, SHEW_RS14580, SHEW_RS04200, SHEW_RS00500, SHEW_RS11935, SHEW_RS15275, SHEW_RS08275, SHEW_RS13185, SHEW_RS04705, SHEW_RS11635, SHEW_RS04045, SHEW_RS15405, SHEW_RS13090, SHEW_RS07835, SHEW_RS06185, SHEW_RS05230, SHEW_RS08185, SHEW_RS14655, SHEW_RS14660, SHEW_RS17535, SHEW_RS08350, SHEW_RS10070, SHEW_RS10075, SHEW_RS06215, SHEW_RS14515, SHEW_RS18060, SHEW_RS08200, SHEW_RS10500, SHEW_RS05370